One subsystem of EMBL GEMs Staphylococcus xylosus HKUOPL8, a genome-scale metabolic model of Staphylococcus xylosus HKUOPL8: 3 reactions and 3 genes.
The model file names no subsystems; reactions are grouped by the subsystem or pathway that their identifiers have in BiGG, VMH, KEGG or MetaCyc, so a group may be only a fragment of its pathway.

- 4-Methyl-2-oxopentanoate + CoA + NAD+ → CO2 + NADH + Isovaleryl-CoA in the cytosol. 2-oxoisovalerate dehydrogenase (acylating; 4-methyl-2-oxopentaoate) (EC 1.2.1.25), encoded by DYA11_RS06785 and DYA11_RS06790 and WP_038678537.1.
- 3-Methyl-2-oxobutanoate + CoA + NAD+ → CO2 + NADH + Isobutyryl-CoA in the cytosol. 2-oxoisovalerate dehydrogenase (acylating; 3-methyl-2-oxobutanoate) (EC 1.2.1.25), encoded by DYA11_RS06785 and DYA11_RS06790 and WP_038678537.1.
- (S)-3-Methyl-2-oxopentanoate + CoA + NAD+ → CO2 + NADH + 2-Methylbutanoyl-CoA in the cytosol. 2-oxoisovalerate dehydrogenase (acylating; 3-methyl-2-oxopentanoate) (EC 1.2.1.25), encoded by DYA11_RS06785 and DYA11_RS06790 and WP_038678537.1.

Subsystem: Valine, leucine and isoleucine degradation